Citrate cycle (TCA cycle) in Shigella boydii CDC 3083-94
Subsystem of Shigella_2 (cgj-tang/MAMBO_MCMC_run), a genome-scale metabolic model of Shigella boydii CDC 3083-94. It holds 11 reactions and 13 genes.
The model file names no subsystems; reactions are grouped by the subsystem or pathway that their identifiers have in BiGG, VMH, KEGG or MetaCyc, so a group may be only a fragment of its pathway.

1. (S)-malate:NAD+ oxidoreductase (rxn00248_c0), EC 1.1.1.299, 1.1.1.37
   NAD + L-Malate <-> NADH + Oxaloacetate + H+  (cytosol_0)
   Genes: (fig|344609.11.peg.3894) or (fig|344609.11.peg.3894)

2. acetyl CoA oxaloacetate C acetyltransferase thioester hydrolysing (rxn00256_c0), EC 2.3.3.1, 2.3.3.16, 2.3.3.3
   H2O + Acetyl-CoA + Oxaloacetate -> CoA + H+ + Citrate  (cytosol_0)
   Genes: (fig|344609.11.peg.732) or (fig|344609.11.peg.117)

3. citrate hydro lyase cis aconitate forming (rxn00974_c0), EC 4.2.1.3, 4.2.1.4
   Citrate <-> H2O + cis-Aconitate  (cytosol_0)
   Genes: (fig|344609.11.peg.165) or (((fig|344609.11.peg.1643) or (fig|344609.11.peg.1644)) and ((fig|344609.11.peg.1644) or (fig|344609.11.peg.1643) or (fig|344609.11.peg.165)))

4. isocitrate hydro lyase cis aconitate forming (rxn01388_c0), EC 4.2.1.3
   Isocitrate <-> H2O + cis-Aconitate  (cytosol_0)
   Genes: (fig|344609.11.peg.165) or (((fig|344609.11.peg.165) or (fig|344609.11.peg.1644) or (fig|344609.11.peg.1643)) and ((fig|344609.11.peg.1643) or (fig|344609.11.peg.1644)))

5. Succinate:CoA ligase (ADP-forming) (rxn00285_c0), EC 6.2.1.5
   ATP + CoA + Succinate <-> ADP + Phosphate + Succinyl-CoA  (cytosol_0)
   Genes: (fig|344609.11.peg.741) and (fig|344609.11.peg.740)

6. succinyl-CoA:enzyme N6-(dihydrolipoyl)lysine S-succinyltransferase (rxn01872_c0), EC 2.3.1.61
   Succinyl-CoA + Dihydrolipoamide <-> CoA + S-Succinyldihydrolipoamide  (cytosol_0)
   Genes: fig|344609.11.peg.739

7. 3-Carboxy-1-hydroxypropyl-ThPP:lipoamde (rxn02376_c0), EC 1.2.4.2
   Lipoamide + 3-Carboxy-1-hydroxypropyl-ThPP <-> TPP + S-Succinyldihydrolipoamide  (cytosol_0)
   Genes: fig|344609.11.peg.738

8. 2-Oxoglutarate:Thiamin diphosphate 2-oxidoreductase(decarboxylating (rxn00441_c0), EC 1.2.4.2
   2-Oxoglutarate + TPP + H+ -> CO2 + 3-Carboxy-1-hydroxypropyl-ThPP  (cytosol_0)
   Genes: fig|344609.11.peg.738

9. S malate hydro lyase fumarate forming (rxn00799_c0), EC 4.2.1.2
   L-Malate <-> H2O + Fumarate  (cytosol_0)
   Genes: (fig|344609.11.peg.1991) or (fig|344609.11.peg.1990)

10. Isocitrate:NADP+ oxidoreductase (decarboxylating) (rxn01387_c0), EC 1.1.1.42
   NADP + Isocitrate <-> NADPH + H+ + Oxalosuccinate  (cytosol_0)
   Genes: fig|344609.11.peg.1445

11. oxalosuccinate carboxy lyase 2 oxoglutarate forming (rxn00199_c0), EC 1.1.1.42, 4.1.1.-
   H+ + Oxalosuccinate -> CO2 + 2-Oxoglutarate  (cytosol_0)
   Genes: fig|344609.11.peg.1445

Genes: fig|344609.11.peg.1445, fig|344609.11.peg.738, fig|344609.11.peg.739, fig|344609.11.peg.3894, fig|344609.11.peg.741, fig|344609.11.peg.740, fig|344609.11.peg.1991, fig|344609.11.peg.1990, fig|344609.11.peg.165, fig|344609.11.peg.1644, fig|344609.11.peg.1643, fig|344609.11.peg.732, fig|344609.11.peg.117